One subsystem of AGORA2 Lactobacillus lindneri TMW 1 2007, a genome-scale metabolic model of Lactobacillus lindneri TMW 1 2007, version 2.01: 9 reactions and 4 genes.
Reactions are grouped by the subsystem they have in other AGORA2 strains.

reaction | equation | compartment | EC | gene rule | PMID
acetyl-CoA C-acyltransferase (butanoyl-CoA) (r) | Acetyl-CoA + Butanoyl-CoA <-> 3-Oxohexanoyl-CoA + CoA | cytoplasm | 2.3.1.16 | BGL34_RS04880 or BGL34_RS04880 | -
acetyl-CoA C-acyltransferase (hexanoyl-CoA) (r) | Acetyl-CoA + Hexanoyl-CoA (n-C6:0CoA) <-> 3-Oxooctanoyl-CoA + CoA | cytoplasm | 2.3.1.16 | BGL34_RS04880 | -
acetyl-CoA C-acyltransferase (octanoyl-CoA) (r) | Acetyl-CoA + Octanoyl-CoA (n-C8:0CoA) <-> 3-Oxodecanoyl-CoA + CoA | cytoplasm | 2.3.1.16 | BGL34_RS04880 | -
acetyl-CoA C-acyltransferase (decanoyl-CoA) (r) | Acetyl-CoA + Decanoyl-CoA (n-C10:0CoA) <-> 3-Oxododecanoyl-CoA + CoA | cytoplasm | 2.3.1.16 | BGL34_RS04880 | -
acetyl-CoA C-acyltransferase (dodecanoyl-CoA) (r) | Acetyl-CoA + Dodecanoyl-CoA (n-C12:0CoA) <-> 3-Oxotetradecanoyl-CoA + CoA | cytoplasm | 2.3.1.16 | BGL34_RS04880 | -
acetyl-CoA C-acyltransferase (tetradecanoyl-CoA) (r) | Acetyl-CoA + Tetradecanoyl-CoA (n-C14:0CoA) <-> 3-oxopalmitoyl-CoA(4-) + CoA | cytoplasm | 2.3.1.16 | BGL34_RS04880 | -
Acetyl-CoA carbolylase | Acetyl-CoA + ATP + CO2 + H2O -> ADP + 2 H+ + Malonyl-CoA + phosphate | cytoplasm | - | - | -
Malonyl Coenzyme A-Acp Transacylase | acyl carrier protein + Malonyl-CoA <-> CoA + Malonyl-[acyl-carrier protein] | cytoplasm | 2.3.1.85 | BGL34_RS03955 | -
Acetyl Coenzyme A Acp Transacylase | acyl carrier protein + Acetyl-CoA <-> Acetyl-ACP + CoA | cytoplasm | 2.3.1.38 | BGL34_RS03945 and BGL34_RS03965 | -

Subsystem: Fatty acid oxidation